Limonene and pinene degradation in Streptosporangium roseum (strain ATCC 12428 / DSM 43021 / JCM 3005 / NI 9100)
Subsystem of Path2Models BMID000000141886, a genome-scale metabolic model of Streptosporangium roseum (strain ATCC 12428 / DSM 43021 / JCM 3005 / NI 9100). It holds 5 reactions and 9 genes.
The model assigns no subsystems; reactions are grouped by the KEGG pathway of their KEGG reaction, so a group may be only a fragment of its pathway. Arrows are two-way because the pipeline did not curate directions.

reaction | equation | compartment | EC | gene rule | PMID
MNXR60106_i: alpha-Pinene dehydrogenase | H2O + Myrtenol + an oxidized electron acceptor ⇌ AH2 + dioxygen + alpha-pinene | intracellular | 1.14.-.- | Sros_6100 | -
MNXR60109_i: alpha-Pinene monooxygenase | H2O + pinocarveol ⇌ 2 H(+) + dioxygen + alpha-pinene + 2 e(-) | intracellular | 1.14.-.- | Sros_6100 | -
MNXR4546_i: Aldehyde:NAD+ oxidoreductase | H2O + perillyl aldehyde + NAD(+) ⇌ 2 H(+) + NADH(2-) + perillate | intracellular | 1.2.1.3 | Sros_6003 or Sros_6477 | -
MNXR4971_i: trans-2-Methyl-5-isopropylhexa-2,5-dienoyl-CoA hydro-lyase | 3-Hydroxy-2,6-dimethyl-5-methylene-heptanoyl-CoA ⇌ trans-2-Methyl-5-isopropylhexa-2,5-dienoyl-CoA + H2O | intracellular | 4.2.1.17 | Sros_0998 or Sros_1480 or Sros_2065 or Sros_2337 or Sros_3993 or Sros_8352 | -
MNXR1023_i: cis-2-Methyl-5-isopropylhexa-2,5-dienoyl-CoA hydro-lyase | 3-Hydroxy-2,6-dimethyl-5-methylene-heptanoyl-CoA ⇌ cis-2-Methyl-5-isopropylhexa-2,5-dienoyl-CoA + H2O | intracellular | 4.2.1.17 | Sros_0998 or Sros_1480 or Sros_2065 or Sros_2337 or Sros_3993 or Sros_8352 | -